De Novo Triacylglycerol Biosynthesis TG(i-21:0/i-22:0/i-18:0) (SMP0165008)

Organism: Bos taurus
Category: Metabolite Pathway / Metabolic
Propagated by homology from SMP0041545

Summary:
A triglyceride (TG, triacylglycerol, TAG, or triacylglyceride) is an ester derived from glycerol and three fatty acids. Triglycerides are the main constituents of body fat in humans and other animals, as well as vegetable fat. They are also present in the blood to enable the bidirectional transference of adipose fat and blood glucose from the liver, and are a major component of human skin oils. (Wikipedia) De novo biosynthesis of triglycerides is also known as the phosphatidic acid pathway, and it is mainly associated with the liver and adipose tissue. All membrane-localized enzymes are coloured dark green in the image. First, dihydroxyacetone phosphate (or glycerone phosphate) from glycolysis is used by the cytosolic enzyme glycerol-3-phosphate dehydrogenase [NAD(+)] to synthesize sn-glycerol 3-phosphate. Second, the mitochondrial outer membrane enzyme glycerol-3-phosphate acyltransferase esterifies an acyl-group to the sn-1 position of sn-glycerol 3-phosphate to form 1-acyl-sn-glycerol 3-phosphate (lysophosphatidic acid or LPA). The next three steps are localized to the endoplasmic reticulum membrane. The enzyme 1-acyl-sn-glycerol-3-phosphate acyltransferase converts LPA into phosphatidic acid (1,2-diacyl-sn-glycerol 3-phosphate) by esterifying an acyl-group to the sn-2 position of the glycerol backbone. Next, magnesium-dependent phosphatidate phosphatase catalyzes the conversion of phosphatidic acid into diacylglycerol. Last, the enzyme diacylglycerol O-acyltransferase synthesizes triacylglycerol from diacylglycerol and a fatty acyl-CoA.

Reactions among these elements:
1. Dihydroxyacetone phosphate + NADH => Glycerol 3-phosphate + NAD; catalyst: Glycerol-3-phosphate dehydrogenase [NAD(+)], cytoplasmic (GPD1)
2. Isoheneicosanoyl-CoA + Glycerol 3-phosphate => Coenzyme A + LysoPA(i-21:0/0:0); catalyst: Glycerol-3-phosphate acyltransferase (GNPAT)
3. LysoPA(i-21:0/0:0) + Isodocosanoyl-CoA => Coenzyme A + PA(i-21:0/i-22:0); catalyst: 1-Acyl-sn-glycerol-3-phosphate acyltransferase (AGPAT1)
4. PA(i-21:0/i-22:0) + Water => DG(i-21:0/i-22:0/0:0) + Phosphate; catalyst: Phosphatidate phosphatase
5. DG(i-21:0/i-22:0/0:0) + Isooctadecanoyl-CoA => TG(i-21:0/i-22:0/i-18:0) + Coenzyme A; catalyst: Diacylglycerol O-acyltransferase

Proteins:
Glycerol-3-phosphate dehydrogenase [NAD(+)], cytoplasmic (GPD1, Q5EA88)

Metabolites:
Coenzyme A; DG(i-21:0/i-22:0/0:0); Dihydroxyacetone phosphate; Glycerol 3-phosphate; Hydrogen Ion; Isodocosanoyl-CoA; Isoheneicosanoyl-CoA; Isooctadecanoyl-CoA; LysoPA(i-21:0/0:0); NAD; NADH; PA(i-21:0/i-22:0); Phosphate; TG(i-21:0/i-22:0/i-18:0); Water

References:
PMID 16305752, PMID 16276094, PMID 11860120, PMID 19393038, PMID 11827942, PMID 12077321